Pathway: Carbon metabolism - Salipaludibacillus sp. LMS25
KEGG pathway slms01200
Organism: Salipaludibacillus sp. LMS25 (Prokaryotes > Bacteria > Bacilli > Salipaludibacillus)
The steps and any description are KEGG's general ones. This genome's genes are matched to them by orthology.
Class: Pathway map

Carbon metabolism is the most basic aspect of life. This map presents an overall view of central carbon metabolism, where the number of carbons is shown for each compound denoted by a circle, excluding a cofactor (CoA, CoM, THF, or THMPT) that is replaced by an asterisk. The map contains carbon utilization pathways of glycolysis (map00010), pentose phosphate pathway (map00030), and citrate cycle (map00020), and six known carbon fixation pathways (map00710 and map00720) as well as some pathways of methane metabolism (map00680). The six carbon fixation pathways are: (1) reductive pentose phosphate cycle (Calvin cycle) in plants and cyanobacteria that perform oxygenic photosynthesis, (2) reductive citrate cycle in photosynthetic green sulfur bacteria and some chemolithoautotrophs, (3) 3-hydroxypropionate bi-cycle in photosynthetic green nonsulfur bacteria, two variants of 4-hydroxybutyrate pathways in Crenarchaeota called (4) hydroxypropionate-hydroxybutyrate cycle and (5) dicarboxylate-hydroxybutyrate cycle, and (6) reductive acetyl-CoA pathway in methanogenic bacteria.

Glycolysis (Embden-Meyerhof pathway), glucose => pyruvate (module M00001, complete in this genome)
1. alpha-D-Glucose => alpha-D-Glucose 6-phosphate. ATP + alpha-D-Glucose <=> ADP + alpha-D-Glucose 6-phosphate (R01786, EC 2.7.1.2). Catalysed by glucokinase: MM221_18055.
2. alpha-D-Glucose 6-phosphate <=> D-Fructose 6-phosphate (R13199, EC 5.3.1.9). Catalysed by glucose-6-phosphate isomerase: MM221_04210.
3. D-Fructose 6-phosphate => D-Fructose 1,6-bisphosphate. ATP + D-Fructose 6-phosphate <=> ADP + D-Fructose 1,6-bisphosphate (R00756, EC 2.7.1.11). Catalysed by 6-phosphofructokinase 1: pfkA (MM221_03065), pfkA (MM221_20535).
4. D-Fructose 1,6-bisphosphate <=> Glycerone phosphate + D-Glyceraldehyde 3-phosphate (R01068, EC 4.1.2.13). Catalysed by fructose-bisphosphate aldolase, class II: fba (MM221_06960).
5. Glycerone phosphate <=> D-Glyceraldehyde 3-phosphate. D-Glyceraldehyde 3-phosphate <=> Glycerone phosphate (R01015, EC 5.3.1.1). Catalysed by triosephosphate isomerase (TIM): tpiA (MM221_05250).
6. D-Glyceraldehyde 3-phosphate <=> 3-Phospho-D-glyceroyl phosphate. D-Glyceraldehyde 3-phosphate + Orthophosphate + NAD+ <=> 3-Phospho-D-glyceroyl phosphate + NADH + H+ (R01061, EC 1.2.1.12). Catalysed by glyceraldehyde 3-phosphate dehydrogenase (phosphorylating): gap (MM221_05260).
7. 3-Phospho-D-glyceroyl phosphate <=> 3-Phospho-D-glycerate. ATP + 3-Phospho-D-glycerate <=> ADP + 3-Phospho-D-glyceroyl phosphate (R01512, EC 2.7.2.3). Catalysed by phosphoglycerate kinase: MM221_05255.
8. 3-Phospho-D-glycerate <=> 2-Phospho-D-glycerate. 2-Phospho-D-glycerate <=> 3-Phospho-D-glycerate (R01518, EC 5.4.2.12). Catalysed by 2,3-bisphosphoglycerate-independent phosphoglycerate mutase: gpmI (MM221_05245).
9. 2-Phospho-D-glycerate <=> Phosphoenolpyruvate. 2-Phospho-D-glycerate <=> Phosphoenolpyruvate + H2O (R00658, EC 4.2.1.11). Catalysed by enolase 1/2/3: eno (MM221_05240).
10. Phosphoenolpyruvate => Pyruvate. ATP + Pyruvate <=> ADP + Phosphoenolpyruvate (R00200, EC 2.7.1.40). Catalysed by pyruvate kinase: pyk (MM221_03060).

Citrate cycle (TCA cycle, Krebs cycle) (module M00009, complete in this genome)
1. Acetyl-CoA + Oxaloacetate <=> Citrate. Citrate + CoA <=> Acetyl-CoA + H2O + Oxaloacetate (R00351, EC 2.3.3.1, 2.3.3.5). Catalysed by citrate synthase: citZ (MM221_03040), MM221_04050.
2. Citrate => Isocitrate. Citrate <=> cis-Aconitate + H2O (R01325, EC 4.2.1.3). Catalysed by aconitate hydratase: acnA (MM221_20900). Then: Isocitrate <=> cis-Aconitate + H2O (R01900, EC 4.2.1.3). Catalysed by aconitate hydratase: acnA. Alternatively: Citrate <=> Isocitrate (R01324, EC 4.2.1.3). Catalysed by aconitate hydratase: acnA.
3. Isocitrate => 2-Oxoglutarate. Isocitrate + NADP+ <=> Oxalosuccinate + NADPH + H+ (R01899, EC 1.1.1.42). Catalysed by isocitrate dehydrogenase: icd (MM221_03035). Then: Oxalosuccinate <=> 2-Oxoglutarate + CO2 (R00268, EC 1.1.1.42). Catalysed by isocitrate dehydrogenase: icd. Alternatively: Isocitrate + NADP+ <=> 2-Oxoglutarate + CO2 + NADPH + H+ (R00267, EC 1.1.1.42). Catalysed by isocitrate dehydrogenase: icd.
4. 2-Oxoglutarate + Enzyme N6-(lipoyl)lysine => [Dihydrolipoyllysine-residue succinyltransferase] S-succinyldihydrolipoyllysine. 2-Oxoglutarate + Thiamin diphosphate <=> 3-Carboxy-1-hydroxypropyl-ThPP + CO2 (R00621, EC 1.2.4.2). Catalysed by 2-oxoglutarate dehydrogenase E1 component: MM221_19575. Then: 3-Carboxy-1-hydroxypropyl-ThPP + Enzyme N6-(lipoyl)lysine <=> [Dihydrolipoyllysine-residue succinyltransferase] S-succinyldihydrolipoyllysine + Thiamin diphosphate (R03316, EC 1.2.4.2). Catalysed by 2-oxoglutarate dehydrogenase E1 component: MM221_19575. Alternatively: 2-Oxoglutarate + Enzyme N6-(lipoyl)lysine <=> [Dihydrolipoyllysine-residue succinyltransferase] S-succinyldihydrolipoyllysine + CO2 (R01700, EC 1.2.4.2). Catalysed by 2-oxoglutarate dehydrogenase E1 component: MM221_19575.
5. [Dihydrolipoyllysine-residue succinyltransferase] S-succinyldihydrolipoyllysine => Succinyl-CoA + Enzyme N6-(dihydrolipoyl)lysine. Succinyl-CoA + Enzyme N6-(dihydrolipoyl)lysine <=> CoA + [Dihydrolipoyllysine-residue succinyltransferase] S-succinyldihydrolipoyllysine (R02570, EC 2.3.1.61). Catalysed by 2-oxoglutarate dehydrogenase E2 component (dihydrolipoamide succinyltransferase): odhB (MM221_19580).
6. Enzyme N6-(dihydrolipoyl)lysine => Enzyme N6-(lipoyl)lysine. Enzyme N6-(dihydrolipoyl)lysine + NAD+ <=> Enzyme N6-(lipoyl)lysine + NADH + H+ (R07618, EC 1.8.1.4). Catalysed by dihydrolipoyl dehydrogenase: lpdA (MM221_01185), lpdA (MM221_10225), lpdA (MM221_18415).
Alternative to steps 4-5: 2-Oxoglutarate <=> Succinyl-CoA. 2 Reduced ferredoxin + Succinyl-CoA + CO2 + 2 H+ <=> 2 Oxidized ferredoxin + 2-Oxoglutarate + CoA (R01197, EC 1.2.7.11, 1.2.7.3). Catalysed by 2-oxoglutarate/2-oxoacid ferredoxin oxidoreductase subunit alpha: MM221_00015; 2-oxoglutarate/2-oxoacid ferredoxin oxidoreductase subunit beta: MM221_00010.
7. Succinyl-CoA <=> Succinate. ATP + Succinate + CoA <=> ADP + Orthophosphate + Succinyl-CoA (R00405, EC 6.2.1.5). Catalysed by succinyl-CoA synthetase alpha subunit: sucD (MM221_00470); succinyl-CoA synthetase beta subunit: sucC (MM221_00475).
8. Succinate <=> Fumarate. Quinone + Succinate <=> Hydroquinone + Fumarate (R02164, EC 1.3.5.1). Catalysed by succinate dehydrogenase flavoprotein subunit: sdhA (MM221_02790); succinate dehydrogenase iron-sulfur subunit: sdhB (MM221_02785), MM221_11580; succinate dehydrogenase cytochrome b subunit: MM221_02795, MM221_11585.
9. Fumarate <=> (S)-Malate. (S)-Malate <=> Fumarate + H2O (R01082, EC 4.2.1.2). Catalysed by fumarate hydratase subunit alpha: MM221_11565; fumarate hydratase subunit beta: MM221_11570; fumarate hydratase, class II: MM221_10710, fumC (MM221_19520).
10. (S)-Malate <=> Oxaloacetate. (S)-Malate + NAD+ <=> Oxaloacetate + NADH + H+ (R00342, EC 1.1.1.37). Catalysed by malate dehydrogenase: mdh (MM221_03030).

Pentose phosphate pathway, non-oxidative phase, fructose-6P => ribose-5P (module M00007, complete in this genome)
1. D-Fructose 6-phosphate + D-Glyceraldehyde 3-phosphate <=> D-Erythrose 4-phosphate + D-Xylulose 5-phosphate (R01067, EC 2.2.1.1). Catalysed by transketolase: MM221_08215, MM221_08220, tkt (MM221_21060).
2. D-Erythrose 4-phosphate + D-Fructose 6-phosphate <=> Sedoheptulose 7-phosphate + D-Glyceraldehyde 3-phosphate. Sedoheptulose 7-phosphate + D-Glyceraldehyde 3-phosphate <=> D-Erythrose 4-phosphate + D-Fructose 6-phosphate (R08575, EC 2.2.1.2). Catalysed by transaldolase: fsa (MM221_06955).
3. Sedoheptulose 7-phosphate + D-Glyceraldehyde 3-phosphate <=> D-Ribose 5-phosphate + D-Xylulose 5-phosphate (R01641, EC 2.2.1.1). Catalysed by transketolase: MM221_08215, MM221_08220, tkt.
4. D-Xylulose 5-phosphate <=> D-Ribulose 5-phosphate. D-Ribulose 5-phosphate <=> D-Xylulose 5-phosphate (R01529, EC 5.1.3.1). Catalysed by ribulose-phosphate 3-epimerase: rpe (MM221_00665).
5. D-Ribulose 5-phosphate <=> D-Ribose 5-phosphate. D-Ribose 5-phosphate <=> D-Ribulose 5-phosphate (R01056, EC 5.3.1.6). Catalysed by ribose 5-phosphate isomerase B: rpiB (MM221_06880).

Glyoxylate cycle (module M00012, complete in this genome)
1. Acetyl-CoA + Oxaloacetate <=> Citrate. Reaction R00351 (citZ, MM221_04050), as in step 1 of module M00009.
2. Citrate => cis-Aconitate. Reaction R01325 (acnA), as in step 2 of module M00009.
3. cis-Aconitate => Isocitrate. Reaction R01900 (acnA), as in step 2 of module M00009.
4. Isocitrate => Glyoxylate. Isocitrate <=> Succinate + Glyoxylate (R00479, EC 4.1.3.1). Catalysed by isocitrate/methylisocitrate lyase: aceA (MM221_08090).
5. Acetyl-CoA + Glyoxylate <=> (S)-Malate. (S)-Malate + CoA <=> Acetyl-CoA + H2O + Glyoxylate (R00472, EC 2.3.3.9). Catalysed by malate synthase: aceB (MM221_08085).
6. (S)-Malate <=> Oxaloacetate. Reaction R00342 (mdh), as in step 10 of module M00009.

Glycine cleavage system (module M00621, complete in this genome)
1. Glycine + Lipoylprotein <=> [Protein]-S8-aminomethyldihydrolipoyllysine + CO2 (R03425, EC 1.4.4.2). Catalysed by glycine cleavage system P protein (glycine dehydrogenase) subunit 1: gcvPA (MM221_18175); glycine cleavage system P protein (glycine dehydrogenase) subunit 2: gcvPB (MM221_18180).
2. [Protein]-S8-aminomethyldihydrolipoyllysine + Tetrahydrofolate <=> Dihydrolipoylprotein + 5,10-Methylenetetrahydrofolate + Ammonia (R04125, EC 2.1.2.10). Catalysed by glycine cleavage system T protein (aminomethyltransferase): gcvT (MM221_18170).
3. Dihydrolipoylprotein => Lipoylprotein. Dihydrolipoylprotein + NAD+ <=> Lipoylprotein + NADH + H+ (R03815, EC 1.8.1.4). Catalysed by dihydrolipoyl dehydrogenase: lpdA.
4. From the substrate of step 2: Glycine + Tetrahydrofolate => Ammonia + 5,10-Methylenetetrahydrofolate. Glycine + Tetrahydrofolate + NAD+ <=> 5,10-Methylenetetrahydrofolate + Ammonia + CO2 + NADH + H+ (R01221, EC 1.4.1.27). Catalysed by glycine cleavage system P protein (glycine dehydrogenase) subunit 1: gcvPA; glycine cleavage system P protein (glycine dehydrogenase) subunit 2: gcvPB; dihydrolipoyl dehydrogenase: lpdA; glycine cleavage system T protein (aminomethyltransferase): gcvT; glycine cleavage system H protein: gcvH (MM221_04870).

Serine biosynthesis, glycerate-3P => serine (module M00020, complete in this genome)
1. 3-Phospho-D-glycerate => 3-Phosphonooxypyruvate. 3-Phospho-D-glycerate + NAD+ <=> 3-Phosphonooxypyruvate + NADH + H+ (R01513, EC 1.1.1.95). Catalysed by D-3-phosphoglycerate dehydrogenase / 2-oxoglutarate reductase: serA (MM221_18895).
2. 3-Phosphonooxypyruvate => O-Phospho-L-serine. O-Phospho-L-serine + 2-Oxoglutarate <=> 3-Phosphonooxypyruvate + L-Glutamate (R04173, EC 2.6.1.52). Catalysed by phosphoserine aminotransferase: serC (MM221_16865).
3. O-Phospho-L-serine => L-Serine. O-Phospho-L-serine + H2O <=> L-Serine + Orthophosphate (R00582, EC 3.1.3.3). Catalysed by phosphoserine phosphatase: MM221_03855.

Cysteine biosynthesis, serine => cysteine (module M00021, complete in this genome)
1. L-Serine => O-Acetyl-L-serine. L-Serine + Acetyl-CoA <=> O-Acetyl-L-serine + CoA (R00586, EC 2.3.1.30). Catalysed by serine O-acetyltransferase: MM221_06315, cysE (MM221_09360).
2. O-Acetyl-L-serine + Hydrogen sulfide => L-Cysteine. O-Acetyl-L-serine + Hydrogen sulfide <=> L-Cysteine + Acetate (R00897, EC 2.5.1.47). Catalysed by cysteine synthase: cysK (MM221_03445), cysK (MM221_09180).

Phosphate acetyltransferase-acetate kinase pathway, acetyl-CoA => acetate (module M00579, complete in this genome)
1. Acetyl-CoA <=> Acetyl phosphate. Acetyl-CoA + Orthophosphate <=> CoA + Acetyl phosphate (R00230, EC 2.3.1.8). Catalysed by phosphate acetyltransferase: pta (MM221_07195).
2. Acetyl phosphate <=> Acetate. ATP + Acetate <=> ADP + Acetyl phosphate (R00315, EC 2.7.2.1). Catalysed by acetate kinase: MM221_03155.

Reductive pentose phosphate cycle (Calvin cycle) (module M00165, partly present)
1. CO2 + D-Ribulose 1,5-bisphosphate => 3-Phospho-D-glycerate. Reaction R00024. No gene is listed for this step.
2. 3-Phospho-D-glycerate <=> 3-Phospho-D-glyceroyl phosphate. Reaction R01512 (MM221_05255), as in step 7 of module M00001.
3. 3-Phospho-D-glyceroyl phosphate <=> D-Glyceraldehyde 3-phosphate. Reaction R01061 (gap), as in step 6 of module M00001.
4. D-Glyceraldehyde 3-phosphate <=> Glycerone phosphate. Reaction R01015 (tpiA), as in step 5 of module M00001.
5. D-Glyceraldehyde 3-phosphate + Glycerone phosphate <=> D-Fructose 1,6-bisphosphate. Reaction R01068 (fba), as in step 4 of module M00001.
6. D-Fructose 1,6-bisphosphate => D-Fructose 6-phosphate. D-Fructose 1,6-bisphosphate + H2O <=> D-Fructose 6-phosphate + Orthophosphate (R00762, EC 3.1.3.11). Catalysed by fructose-1,6-bisphosphatase II: glpX (MM221_04600), glpX (MM221_06945).
7. D-Fructose 6-phosphate + D-Glyceraldehyde 3-phosphate <=> D-Erythrose 4-phosphate + D-Xylulose 5-phosphate. Reaction R01067 (MM221_08215, MM221_08220, tkt), as in step 1 of module M00007.
8. D-Erythrose 4-phosphate + Glycerone phosphate => Sedoheptulose 1,7-bisphosphate. Sedoheptulose 1,7-bisphosphate <=> Glycerone phosphate + D-Erythrose 4-phosphate (R01829, EC 4.1.2.13). Catalysed by fructose-bisphosphate aldolase, class II: fba.
9. From the product of step 7: D-Erythrose 4-phosphate + D-Fructose 6-phosphate <=> Sedoheptulose 7-phosphate + D-Glyceraldehyde 3-phosphate. Reaction R08575 (fsa), as in step 2 of module M00007.
10. From the product of step 8: Sedoheptulose 1,7-bisphosphate => Sedoheptulose 7-phosphate. Reaction R01845. No gene is listed for this step.
11. Sedoheptulose 7-phosphate + D-Glyceraldehyde 3-phosphate <=> D-Ribose 5-phosphate + D-Xylulose 5-phosphate. Reaction R01641 (MM221_08215, MM221_08220, tkt), as in step 3 of module M00007.
12. D-Ribose 5-phosphate <=> D-Ribulose 5-phosphate. Reaction R01056 (rpiB), as in step 5 of module M00007.
13. From the product of step 11: D-Xylulose 5-phosphate <=> D-Ribulose 5-phosphate. Reaction R01529 (rpe), as in step 4 of module M00007.
14. D-Ribulose 5-phosphate => D-Ribulose 1,5-bisphosphate. Reaction R01523. No gene is listed for this step.

Further reactions
Acetyl-CoA => Malonyl-CoA. ATP + Acetyl-CoA + HCO3- <=> ADP + Orthophosphate + Malonyl-CoA (R00742, EC 6.4.1.2). Catalysed by acetyl-CoA carboxylase, biotin carboxylase subunit: accC (MM221_18305); acetyl-CoA carboxylase carboxyl transferase subunit alpha: accA (MM221_03070); acetyl-CoA carboxylase carboxyl transferase subunit beta: accD (MM221_03075); acetyl-CoA carboxylase biotin carboxyl carrier protein: accB (MM221_18300).
(S)-3-Hydroxybutanoyl-CoA <=> Acetoacetyl-CoA. (S)-3-Hydroxybutanoyl-CoA + NAD+ <=> Acetoacetyl-CoA + NADH + H+ (R01975, EC 1.1.1.35). Catalysed by 3-hydroxyacyl-CoA dehydrogenase: MM221_04890.
Acetyl-CoA <=> Pyruvate. 2 Reduced ferredoxin + Acetyl-CoA + CO2 + 2 H+ <=> 2 Oxidized ferredoxin + Pyruvate + CoA (R01196, EC 1.2.7.1, 1.2.7.11). Catalysed by pyruvate ferredoxin oxidoreductase alpha subunit: MM221_20765; pyruvate ferredoxin oxidoreductase gamma subunit: MM221_20760; 2-oxoglutarate/2-oxoacid ferredoxin oxidoreductase subunit alpha: MM221_00015; 2-oxoglutarate/2-oxoacid ferredoxin oxidoreductase subunit beta: MM221_00010.
Glycine => L-Serine. 5,10-Methylenetetrahydrofolate + Glycine + H2O <=> Tetrahydrofolate + L-Serine (R00945, EC 2.1.2.1). Catalysed by glycine hydroxymethyltransferase: MM221_06870.
(S)-Malate <=> Pyruvate. (S)-Malate + NAD+ <=> Pyruvate + CO2 + NADH + H+ (R00214, EC 1.1.1.38). Catalysed by malate dehydrogenase (oxaloacetate-decarboxylating): MM221_03085.
Acetate => Acetyl-CoA. ATP + Acetate + CoA <=> AMP + Diphosphate + Acetyl-CoA (R00235, EC 6.2.1.1). Catalysed by acetyl-CoA synthetase: acsA (MM221_04920), acsA (MM221_19510).
Formate + Tetrahydrofolate => 10-Formyltetrahydrofolate. Tetrahydrofolate + Formate + ATP <=> ADP + Orthophosphate + 10-Formyltetrahydrofolate (R00943, EC 6.3.4.3). Catalysed by formate--tetrahydrofolate ligase: MM221_18945.
10-Formyltetrahydrofolate => 5,10-Methenyltetrahydrofolate. 5,10-Methenyltetrahydrofolate + H2O <=> 10-Formyltetrahydrofolate + H+ (R01655, EC 3.5.4.9). Catalysed by methylenetetrahydrofolate dehydrogenase (NADP+) / methenyltetrahydrofolate cyclohydrolase: folD (MM221_18320).
5,10-Methenyltetrahydrofolate => 5,10-Methylenetetrahydrofolate. 5,10-Methylenetetrahydrofolate + NADP+ <=> 5,10-Methenyltetrahydrofolate + NADPH (R01220, EC 1.5.1.5). Catalysed by methylenetetrahydrofolate dehydrogenase (NADP+) / methenyltetrahydrofolate cyclohydrolase: folD.
Oxaloacetate => Phosphoenolpyruvate. ATP + Oxaloacetate <=> ADP + Phosphoenolpyruvate + CO2 (R00341, EC 4.1.1.49). Catalysed by phosphoenolpyruvate carboxykinase (ATP): pckA (MM221_03560).
D-Ribose 5-phosphate <=> 5-Phospho-alpha-D-ribose 1-diphosphate. ATP + D-Ribose 5-phosphate <=> AMP + 5-Phospho-alpha-D-ribose 1-diphosphate (R01049, EC 2.7.6.1). Catalysed by ribose-phosphate pyrophosphokinase: MM221_09065, MM221_20495.
(Z)-But-2-ene-1,2,3-tricarboxylate <=> (2S,3R)-3-Hydroxybutane-1,2,3-tricarboxylate. (2S,3R)-3-Hydroxybutane-1,2,3-tricarboxylate <=> (Z)-But-2-ene-1,2,3-tricarboxylate + H2O (R04425, EC 4.2.1.99). Catalysed by aconitate hydratase A / 2-methylisocitrate dehydratase: acnA.
Pyruvate => Acetyl-CoA. Pyruvate + CoA + NAD+ <=> Acetyl-CoA + CO2 + NADH + H+ (R00209, EC 1.2.1.104). Catalysed by pyruvate dehydrogenase E1 component subunit alpha: pdhA (MM221_01200); pyruvate dehydrogenase E1 component subunit beta: MM221_01195; dihydrolipoyl dehydrogenase: lpdA; pyruvate dehydrogenase E2 component (dihydrolipoyllysine-residue acetyltransferase): MM221_01190.
D-Glyceraldehyde 3-phosphate => 3-Phospho-D-glycerate. D-Glyceraldehyde 3-phosphate + NADP+ + H2O <=> 3-Phospho-D-glycerate + NADPH + H+ (R01058, EC 1.2.1.9). Catalysed by glyceraldehyde-3-phosphate dehydrogenase (NADP+): MM221_04340.
2-Oxoglutarate => Succinyl-CoA. 2-Oxoglutarate + CoA + NAD+ <=> Succinyl-CoA + CO2 + NADH + H+ (R08549, EC 1.2.1.105). Catalysed by 2-oxoglutarate dehydrogenase E1 component: MM221_19575; dihydrolipoyl dehydrogenase: lpdA; 2-oxoglutarate dehydrogenase E2 component (dihydrolipoamide succinyltransferase): odhB.
alpha-D-Glucose 6-phosphate <=> beta-D-Fructose 6-phosphate (R02740, EC 5.3.1.9). Catalysed by glucose-6-phosphate isomerase: MM221_04210.
L-Serine => Ammonia + Pyruvate. L-Serine <=> Pyruvate + Ammonia (R00220, EC 4.3.1.17, 4.3.1.19). Catalysed by L-serine dehydratase: sdaAA (MM221_00620), sdaAB (MM221_00625); threonine dehydratase: ilvA (MM221_19935).

Modules complete in this genome
Serine biosynthesis, glycerate-3P => serine (M00020)
Cysteine biosynthesis, serine => cysteine (M00021)
Citrate cycle, first carbon oxidation, oxaloacetate => 2-oxoglutarate (M00010)
Citrate cycle, second carbon oxidation, 2-oxoglutarate => oxaloacetate (M00011)
Glyoxylate cycle (M00012)
Glycolysis, core module involving three-carbon compounds (M00002)
PRPP biosynthesis, ribose-5P => PRPP (M00005)
Glycolysis (Embden-Meyerhof pathway), glucose => pyruvate (M00001)
Pentose phosphate pathway, non-oxidative phase, fructose-6P => ribose-5P (M00007)
Citrate cycle (TCA cycle, Krebs cycle) (M00009)
Glycine cleavage system (M00621)
Phosphate acetyltransferase-acetate kinase pathway, acetyl-CoA => acetate (M00579)
Pyruvate oxidation, pyruvate => acetyl-CoA (M00307)
